Pathway: Metabolic pathways - Methanosarcina flavescens (part 1 of 4)
KEGG pathway mfz01100
Organism: Methanosarcina flavescens (Prokaryotes > Archaea > Methanobacteriota > Methanosarcina)
Projected from a reference pathway through KEGG orthologs, so not all of it need apply to this organism.
Class: Pathway map

2-Oxocarboxylic acid chain extension, 2-oxoglutarate => 2-oxoadipate => 2-oxopimelate => 2-oxosuberate (module M00608, complete in this genome):
1) 2-Oxoglutarate + Acetyl-CoA <=> (R)-2-Hydroxybutane-1,2,4-tricarboxylate. Acetyl-CoA + H2O + 2-Oxoglutarate <=> (R)-2-Hydroxybutane-1,2,4-tricarboxylate + CoA (R00271, EC 2.3.3.14). Catalysed by methanogen homocitrate synthase: aksA (AOB57_000055).
2) (R)-2-Hydroxybutane-1,2,4-tricarboxylate <=> (Z)-But-1-ene-1,2,4-tricarboxylate. (R)-2-Hydroxybutane-1,2,4-tricarboxylate <=> (Z)-But-1-ene-1,2,4-tricarboxylate + H2O (R03444, EC 4.2.1.114). Catalysed by methanogen homoaconitase large subunit: AOB57_002735; methanogen homoaconitase small subunit: AOB57_003550.
3) (Z)-But-1-ene-1,2,4-tricarboxylate <=> Homoisocitrate. Homoisocitrate <=> (Z)-But-1-ene-1,2,4-tricarboxylate + H2O (R04371, EC 4.2.1.114). Catalysed by methanogen homoaconitase large subunit: AOB57_002735; methanogen homoaconitase small subunit: AOB57_003550.
Alternative to steps 2-3: (R)-2-Hydroxybutane-1,2,4-tricarboxylate <=> Homoisocitrate (R09720, EC 4.2.1.114). Catalysed by methanogen homoaconitase large subunit: AOB57_002735; methanogen homoaconitase small subunit: AOB57_003550.
4) Homoisocitrate <=> 2-Oxoadipate. Homoisocitrate + NAD+ <=> 2-Oxoadipate + CO2 + NADH + H+ (R01934, EC 1.1.1.87). Catalysed by methanogen homoisocitrate dehydrogenase: AOB57_003530.
5) 2-Oxoadipate + Acetyl-CoA <=> (R)-(Homo)2-citrate. 2-Oxoadipate + Acetyl-CoA + H2O <=> (R)-(Homo)2-citrate + CoA (R08331, EC 2.3.3.-). Catalysed by methanogen homocitrate synthase: aksA.
6) (R)-(Homo)2-citrate <=> cis-(Homo)2-aconitate. (R)-(Homo)2-citrate <=> cis-(Homo)2-aconitate + H2O (R10392, EC 4.2.1.114). Catalysed by methanogen homoaconitase large subunit: AOB57_002735; methanogen homoaconitase small subunit: AOB57_003550.
7) cis-(Homo)2-aconitate <=> (-)-threo-Iso(homo)2-citrate. cis-(Homo)2-aconitate + H2O <=> (-)-threo-Iso(homo)2-citrate (R10393, EC 4.2.1.114). Catalysed by methanogen homoaconitase large subunit: AOB57_002735; methanogen homoaconitase small subunit: AOB57_003550.
Alternative to steps 6-7: (R)-(Homo)2-citrate <=> (-)-threo-Iso(homo)2-citrate (R10391, EC 4.2.1.114). Catalysed by methanogen homoaconitase large subunit: AOB57_002735; methanogen homoaconitase small subunit: AOB57_003550.
8) (-)-threo-Iso(homo)2-citrate <=> 2-Oxopimelate. (-)-threo-Iso(homo)2-citrate + NAD+ <=> 2-Oxopimelate + CO2 + NADH + H+ (R08214, EC 1.1.1.-). Catalysed by methanogen homoisocitrate dehydrogenase: AOB57_003530.
9) 2-Oxopimelate + Acetyl-CoA <=> (R)-(Homo)3-citrate. 2-Oxopimelate + Acetyl-CoA + H2O <=> (R)-(Homo)3-citrate + CoA (R08332, EC 2.3.3.-). Catalysed by methanogen homocitrate synthase: aksA.
10) (R)-(Homo)3-citrate <=> cis-(Homo)3-aconitate. (R)-(Homo)3-citrate <=> cis-(Homo)3-aconitate + H2O (R10395, EC 4.2.1.114). Catalysed by methanogen homoaconitase large subunit: AOB57_002735; methanogen homoaconitase small subunit: AOB57_003550.
11) cis-(Homo)3-aconitate <=> (-)-threo-Iso(homo)3-citrate. cis-(Homo)3-aconitate + H2O <=> (-)-threo-Iso(homo)3-citrate (R10396, EC 4.2.1.114). Catalysed by methanogen homoaconitase large subunit: AOB57_002735; methanogen homoaconitase small subunit: AOB57_003550.
Alternative to steps 10-11: (R)-(Homo)3-citrate <=> (-)-threo-Iso(homo)3-citrate (R10394, EC 4.2.1.114). Catalysed by methanogen homoaconitase large subunit: AOB57_002735; methanogen homoaconitase small subunit: AOB57_003550.
12) (-)-threo-Iso(homo)3-citrate <=> 2-Oxosuberate. (-)-threo-Iso(homo)3-citrate + NAD+ <=> 2-Oxosuberate + CO2 + NADH + H+ (R08215, EC 1.1.1.-). Catalysed by methanogen homoisocitrate dehydrogenase: AOB57_003530.

Methanogenesis, CO2 => methane (module M00567, complete in this genome):
1) CO2 <=> Formylmethanofuran. Formylmethanofuran + 2 Oxidized ferredoxin + H2O <=> Methanofuran + 2 Reduced ferredoxin + CO2 + 2 H+ (R03015, EC 1.2.7.12). Catalysed by formylmethanofuran dehydrogenase subunit A: AOB57_008020, AOB57_009865; formylmethanofuran dehydrogenase subunit B: AOB57_000380, AOB57_008035, AOB57_009870; formylmethanofuran dehydrogenase subunit C: AOB57_008025, AOB57_009860; formylmethanofuran dehydrogenase subunit D: AOB57_000385, AOB57_008030, AOB57_009875; 4Fe-4S ferredoxin: AOB57_000360, AOB57_008015; 4Fe-4S ferredoxin: AOB57_000375, AOB57_004690; formylmethanofuran dehydrogenase subunit E: AOB57_005100, AOB57_008010.
2) Formylmethanofuran <=> 5-Formyl-5,6,7,8-tetrahydromethanopterin. Formylmethanofuran + 5,6,7,8-Tetrahydromethanopterin <=> Methanofuran + 5-Formyl-5,6,7,8-tetrahydromethanopterin (R03390, EC 2.3.1.101). Catalysed by formylmethanofuran--tetrahydromethanopterin N-formyltransferase: fhcD (AOB57_008395).
3) 5-Formyl-5,6,7,8-tetrahydromethanopterin <=> 5,10-Methenyltetrahydromethanopterin. 5,10-Methenyltetrahydromethanopterin + H2O <=> 5-Formyl-5,6,7,8-tetrahydromethanopterin + H+ (R03464, EC 3.5.4.27). Catalysed by methenyltetrahydromethanopterin cyclohydrolase: mch (AOB57_000035).
4) 5,10-Methenyltetrahydromethanopterin <=> 5,10-Methylenetetrahydromethanopterin. 5,10-Methylenetetrahydromethanopterin + Coenzyme F420 + H+ <=> 5,10-Methenyltetrahydromethanopterin + Reduced coenzyme F420 (R04456, EC 1.5.98.1). Catalysed by methylenetetrahydromethanopterin dehydrogenase: AOB57_007795.
5) 5,10-Methylenetetrahydromethanopterin <=> 5-Methyl-5,6,7,8-tetrahydromethanopterin. 5,10-Methylenetetrahydromethanopterin + Reduced coenzyme F420 <=> 5-Methyl-5,6,7,8-tetrahydromethanopterin + Coenzyme F420 (R04464, EC 1.5.98.2). Catalysed by 5,10-methylenetetrahydromethanopterin reductase: mer (AOB57_003480).
6) 5-Methyl-5,6,7,8-tetrahydromethanopterin + Coenzyme M => 2-(Methylthio)ethanesulfonate. 5-Methyl-5,6,7,8-tetrahydromethanopterin + Coenzyme M + 2 Sodium cation(side 1) <=> 5,6,7,8-Tetrahydromethanopterin + 2-(Methylthio)ethanesulfonate + 2 Sodium cation(side 2) (R04347, EC 7.2.1.4). Catalysed by tetrahydromethanopterin S-methyltransferase subunit A: AOB57_002455, mtrA (AOB57_009415); tetrahydromethanopterin S-methyltransferase subunit B: AOB57_009410; tetrahydromethanopterin S-methyltransferase subunit C: mtrC (AOB57_009405); tetrahydromethanopterin S-methyltransferase subunit D: mtrD (AOB57_009400); tetrahydromethanopterin S-methyltransferase subunit E: AOB57_009395; tetrahydromethanopterin S-methyltransferase subunit F: AOB57_009420; tetrahydromethanopterin S-methyltransferase subunit G: mtrG (AOB57_009425); tetrahydromethanopterin S-methyltransferase subunit H: mtrH (AOB57_002460), mtrH (AOB57_009430).
7) 2-(Methylthio)ethanesulfonate + Coenzyme B <=> Methane + Coenzyme M 7-mercaptoheptanoylthreonine-phosphate heterodisulfide. Coenzyme B + 2-(Methylthio)ethanesulfonate <=> Coenzyme M 7-mercaptoheptanoylthreonine-phosphate heterodisulfide + Methane (R04541, EC 2.8.4.1). Catalysed by methyl-coenzyme M reductase alpha subunit: mcrA (AOB57_007335); methyl-coenzyme M reductase beta subunit: mcrB (AOB57_007315); methyl-coenzyme M reductase gamma subunit: mcrG (AOB57_007330).
8) Coenzyme M 7-mercaptoheptanoylthreonine-phosphate heterodisulfide <=> Coenzyme B + Coenzyme M. Coenzyme B + Coenzyme M + 2 Oxidized ferredoxin <=> Coenzyme M 7-mercaptoheptanoylthreonine-phosphate heterodisulfide + 2 Reduced ferredoxin + 2 H+ (R11931, EC 1.8.7.3). Catalysed by heterodisulfide reductase subunit A2: AOB57_000365; heterodisulfide reductase subunit B2: hdrB (AOB57_006960); heterodisulfide reductase subunit C2: hdrC (AOB57_006955); heterodisulfide reductase subunit A1: AOB57_002775; heterodisulfide reductase subunit B1: AOB57_002765; heterodisulfide reductase subunit C1: AOB57_002770. Alternatively: Coenzyme M 7-mercaptoheptanoylthreonine-phosphate heterodisulfide + Dihydromethanophenazine <=> Coenzyme B + Coenzyme M + Methanophenazine (R04540, EC 1.8.98.1). Catalysed by heterodisulfide reductase subunit D: AOB57_004610; heterodisulfide reductase subunit E: AOB57_004615. Alternatively: Coenzyme B + Coenzyme M + 2 Coenzyme F420 + 2 Reduced ferredoxin + 2 H+ <=> Coenzyme M 7-mercaptoheptanoylthreonine-phosphate heterodisulfide + 2 Reduced coenzyme F420 + 2 Oxidized ferredoxin (R11928, EC 1.8.98.4). Catalysed by heterodisulfide reductase subunit A2: AOB57_000365; heterodisulfide reductase subunit B2: hdrB; heterodisulfide reductase subunit C2: hdrC. Alternatively: Coenzyme B + Coenzyme M + 2 Reduced ferredoxin + 2 H+ <=> Coenzyme M 7-mercaptoheptanoylthreonine-phosphate heterodisulfide + 2 Oxidized ferredoxin + 2 Hydrogen (R11943, EC 1.8.98.5). Catalysed by heterodisulfide reductase subunit A2: AOB57_000365; heterodisulfide reductase subunit B2: hdrB; heterodisulfide reductase subunit C2: hdrC. Alternatively: Coenzyme B + Coenzyme M + 2 Reduced ferredoxin + 2 CO2 + 2 H+ <=> Coenzyme M 7-mercaptoheptanoylthreonine-phosphate heterodisulfide + 2 Oxidized ferredoxin + 2 Formate (R11944, EC 1.8.98.6). Catalysed by heterodisulfide reductase subunit A2: AOB57_000365; heterodisulfide reductase subunit B2: hdrB; heterodisulfide reductase subunit C2: hdrC.

Valine/isoleucine biosynthesis, pyruvate => valine / 2-oxobutanoate => isoleucine (module M00019, complete in this genome):
1) Pyruvate <=> (S)-2-Acetolactate. (S)-2-Acetolactate + CO2 <=> 2 Pyruvate (R00226, EC 2.2.1.6). Catalysed by acetolactate synthase I/II/III large subunit: AOB57_003670, AOB57_012180; acetolactate synthase I/III small subunit: ilvN (AOB57_003665).
2) (S)-2-Acetolactate <=> 3-Hydroxy-3-methyl-2-oxobutanoic acid (R05071, EC 1.1.1.86). Catalysed by ketol-acid reductoisomerase: ilvC (AOB57_003660).
3) 3-Hydroxy-3-methyl-2-oxobutanoic acid => (R)-2,3-Dihydroxy-3-methylbutanoate. (R)-2,3-Dihydroxy-3-methylbutanoate + NADP+ <=> 3-Hydroxy-3-methyl-2-oxobutanoic acid + NADPH + H+ (R04440, EC 1.1.1.86). Catalysed by ketol-acid reductoisomerase: ilvC.
Alternative to steps 2-3: (S)-2-Acetolactate => (R)-2,3-Dihydroxy-3-methylbutanoate. (R)-2,3-Dihydroxy-3-methylbutanoate + NADP+ <=> (S)-2-Acetolactate + NADPH + H+ (R04439, EC 1.1.1.86). Catalysed by ketol-acid reductoisomerase: ilvC.
4) (R)-2,3-Dihydroxy-3-methylbutanoate <=> 3-Methyl-2-oxobutanoic acid. (R)-2,3-Dihydroxy-3-methylbutanoate <=> 3-Methyl-2-oxobutanoic acid + H2O (R04441, EC 4.2.1.9). Catalysed by dihydroxy-acid dehydratase: ilvD (AOB57_002480).
5) 3-Methyl-2-oxobutanoic acid <=> L-Valine. L-Valine + 2-Oxoglutarate <=> 3-Methyl-2-oxobutanoic acid + L-Glutamate (R01214, EC 2.6.1.42). Catalysed by branched-chain amino acid aminotransferase: ilvE (AOB57_007235).
6) New starting compound: 2-Oxobutanoate <=> (S)-2-Aceto-2-hydroxybutanoate. Pyruvate + 2-Oxobutanoate <=> (S)-2-Aceto-2-hydroxybutanoate + CO2 (R08648, EC 2.2.1.6). Catalysed by acetolactate synthase I/II/III large subunit: AOB57_003670, AOB57_012180; acetolactate synthase I/III small subunit: ilvN.
7) (S)-2-Aceto-2-hydroxybutanoate <=> (R)-3-Hydroxy-3-methyl-2-oxopentanoate (R05069, EC 1.1.1.86). Catalysed by ketol-acid reductoisomerase: ilvC.
8) (R)-3-Hydroxy-3-methyl-2-oxopentanoate => (R)-2,3-Dihydroxy-3-methylpentanoate. (R)-2,3-Dihydroxy-3-methylpentanoate + NADP+ <=> (R)-3-Hydroxy-3-methyl-2-oxopentanoate + NADPH + H+ (R05068, EC 1.1.1.86). Catalysed by ketol-acid reductoisomerase: ilvC.
9) (R)-2,3-Dihydroxy-3-methylpentanoate <=> (S)-3-Methyl-2-oxopentanoic acid. (R)-2,3-Dihydroxy-3-methylpentanoate <=> (S)-3-Methyl-2-oxopentanoic acid + H2O (R05070, EC 4.2.1.9). Catalysed by dihydroxy-acid dehydratase: ilvD.
10) (S)-3-Methyl-2-oxopentanoic acid <=> L-Isoleucine. L-Isoleucine + 2-Oxoglutarate <=> (S)-3-Methyl-2-oxopentanoic acid + L-Glutamate (R02199, EC 2.6.1.42). Catalysed by branched-chain amino acid aminotransferase: ilvE.

Methanogenesis, acetate => methane (module M00357, complete in this genome):
1) Acetate <=> Acetyl phosphate. ATP + Acetate <=> ADP + Acetyl phosphate (R00315, EC 2.7.2.1). Catalysed by acetate kinase: AOB57_011255.
2) Acetyl phosphate <=> Acetyl-CoA. Acetyl-CoA + Orthophosphate <=> CoA + Acetyl phosphate (R00230, EC 2.3.1.8). Catalysed by phosphate acetyltransferase: pta (AOB57_011260).
Alternative to steps 1-2: Acetate <=> Acetyl-CoA. ATP + Acetate + CoA <=> AMP + Diphosphate + Acetyl-CoA (R00235, EC 6.2.1.1). Catalysed by acetyl-CoA synthetase: AOB57_012365.
3) Acetyl-CoA <=> 5-Methyl-5,6,7,8-tetrahydromethanopterin. Acetyl-CoA + 5,6,7,8-Tetrahydromethanopterin <=> CoA + 5-Methyl-5,6,7,8-tetrahydromethanopterin + CO (R09096). Catalysed by acetyl-CoA decarbonylase/synthase, CODH/ACS complex subunit beta: cdhC (AOB57_003745); acetyl-CoA decarbonylase/synthase, CODH/ACS complex subunit delta: cdhD (AOB57_003755); acetyl-CoA decarbonylase/synthase, CODH/ACS complex subunit gamma: AOB57_003760.
4) 5-Methyl-5,6,7,8-tetrahydromethanopterin + Coenzyme M => 2-(Methylthio)ethanesulfonate. Reaction R04347 (AOB57_002455, mtrA, AOB57_009410, mtrC, mtrD, AOB57_009395, AOB57_009420, mtrG, mtrH), as in step 6 of module M00567.
5) 2-(Methylthio)ethanesulfonate + Coenzyme B <=> Methane + Coenzyme M 7-mercaptoheptanoylthreonine-phosphate heterodisulfide. Reaction R04541 (mcrA, mcrB, mcrG), as in step 7 of module M00567.
6) Coenzyme M 7-mercaptoheptanoylthreonine-phosphate heterodisulfide <=> Coenzyme B + Coenzyme M. Reaction R11931 (AOB57_000365, hdrB, hdrC, AOB57_002775, AOB57_002765, AOB57_002770), as in step 8 of module M00567. Alternatively: Reaction R04540 (AOB57_004610, AOB57_004615), as in step 8 of module M00567. Alternatively: Reaction R11928 (AOB57_000365, hdrB, hdrC), as in step 8 of module M00567. Alternatively: Reaction R11943 (AOB57_000365, hdrB, hdrC), as in step 8 of module M00567. Alternatively: Reaction R11944 (AOB57_000365, hdrB, hdrC), as in step 8 of module M00567.

Glycolysis (Embden-Meyerhof pathway), glucose => pyruvate (module M00001, complete in this genome):
1) alpha-D-Glucose <=> alpha-D-Glucose 6-phosphate. alpha-D-Glucose + ADP <=> alpha-D-Glucose 6-phosphate + AMP (R09085, EC 2.7.1.147). Catalysed by ADP-dependent phosphofructokinase/glucokinase: AOB57_011160, pfkC (AOB57_011165).
2) alpha-D-Glucose 6-phosphate <=> D-Fructose 6-phosphate (R13199, EC 5.3.1.9). Catalysed by glucose-6-phosphate isomerase, archaeal: AOB57_009810, AOB57_010535.
3) D-Fructose 6-phosphate <=> D-Fructose 1,6-bisphosphate. ADP + D-Fructose 6-phosphate <=> AMP + D-Fructose 1,6-bisphosphate (R05805, EC 2.7.1.146). Catalysed by ADP-dependent phosphofructokinase/glucokinase: AOB57_011160, pfkC.
4) D-Fructose 1,6-bisphosphate <=> Glycerone phosphate + D-Glyceraldehyde 3-phosphate (R01068, EC 4.1.2.13). Catalysed by fructose-bisphosphate aldolase / 6-deoxy-5-ketofructose 1-phosphate synthase: AOB57_003890; fructose-bisphosphate aldolase / 2-amino-3,7-dideoxy-D-threo-hept-6-ulosonate synthase: AOB57_005170, AOB57_008125.
5) Glycerone phosphate <=> D-Glyceraldehyde 3-phosphate. D-Glyceraldehyde 3-phosphate <=> Glycerone phosphate (R01015, EC 5.3.1.1). Catalysed by triosephosphate isomerase (TIM): tpiA (AOB57_008155).
6) D-Glyceraldehyde 3-phosphate <=> 3-Phospho-D-glyceroyl phosphate. D-Glyceraldehyde 3-phosphate + Orthophosphate + NAD+ <=> 3-Phospho-D-glyceroyl phosphate + NADH + H+ (R01061, EC 1.2.1.59). Catalysed by glyceraldehyde-3-phosphate dehydrogenase (NAD(P)+) (phosphorylating): AOB57_000070. Alternatively: D-Glyceraldehyde 3-phosphate + Orthophosphate + NADP+ <=> 3-Phospho-D-glyceroyl phosphate + NADPH + H+ (R01063, EC 1.2.1.59). Catalysed by glyceraldehyde-3-phosphate dehydrogenase (NAD(P)+) (phosphorylating): AOB57_000070.
7) 3-Phospho-D-glyceroyl phosphate <=> 3-Phospho-D-glycerate. ATP + 3-Phospho-D-glycerate <=> ADP + 3-Phospho-D-glyceroyl phosphate (R01512, EC 2.7.2.3). Catalysed by phosphoglycerate kinase: pgk (AOB57_011230).
8) 3-Phospho-D-glycerate <=> 2-Phospho-D-glycerate. 2-Phospho-D-glycerate <=> 3-Phospho-D-glycerate (R01518, EC 5.4.2.11, 5.4.2.12). Catalysed by 2,3-bisphosphoglycerate-dependent phosphoglycerate mutase: AOB57_014175; 2,3-bisphosphoglycerate-independent phosphoglycerate mutase: AOB57_006655; 2,3-bisphosphoglycerate-independent phosphoglycerate mutase: AOB57_008870.
9) 2-Phospho-D-glycerate <=> Phosphoenolpyruvate. 2-Phospho-D-glycerate <=> Phosphoenolpyruvate + H2O (R00658, EC 4.2.1.11). Catalysed by enolase 1/2/3: AOB57_013320.
10) Phosphoenolpyruvate <=> Pyruvate. ATP + Pyruvate <=> ADP + Phosphoenolpyruvate (R00200, EC 2.7.1.40). Catalysed by pyruvate kinase: pyk (AOB57_003895).

Methanogenesis, methylamine/dimethylamine/trimethylamine => methane (module M00563, complete in this genome):
1) Methylamine <=> 2-(Methylthio)ethanesulfonate. Methylamine + Coenzyme M <=> Ammonia + 2-(Methylthio)ethanesulfonate (R09998, EC 2.1.1.247). Catalysed by [methyl-Co(III) methylamine-specific corrinoid protein]:coenzyme M methyltransferase: AOB57_008940; monomethylamine corrinoid protein: AOB57_008935.
2) New starting compound: Dimethylamine <=> 2-(Methylthio)ethanesulfonate. Dimethylamine + Coenzyme M <=> 2-(Methylthio)ethanesulfonate + Methylamine (R09999, EC 2.1.1.247). Catalysed by [methyl-Co(III) methylamine-specific corrinoid protein]:coenzyme M methyltransferase: AOB57_008940; dimethylamine corrinoid protein: AOB57_005670, AOB57_009660.
3) New starting compound: Trimethylamine <=> 2-(Methylthio)ethanesulfonate. Trimethylamine + Coenzyme M <=> 2-(Methylthio)ethanesulfonate + Dimethylamine (R09124, EC 2.1.1.247). Catalysed by [methyl-Co(III) methylamine-specific corrinoid protein]:coenzyme M methyltransferase: AOB57_008940; trimethylamine corrinoid protein: AOB57_005070, AOB57_005655, AOB57_009670.
4) 2-(Methylthio)ethanesulfonate + Coenzyme B <=> Methane + Coenzyme M 7-mercaptoheptanoylthreonine-phosphate heterodisulfide. Reaction R04541 (mcrA, mcrB, mcrG), as in step 7 of module M00567.
5) Coenzyme M 7-mercaptoheptanoylthreonine-phosphate heterodisulfide <=> Coenzyme B. Reaction R11931 (AOB57_000365, hdrB, hdrC, AOB57_002775, AOB57_002765, AOB57_002770), as in step 8 of module M00567. Alternatively: Reaction R04540 (AOB57_004610, AOB57_004615), as in step 8 of module M00567. Alternatively: Reaction R11928 (AOB57_000365, hdrB, hdrC), as in step 8 of module M00567. Alternatively: Reaction R11943 (AOB57_000365, hdrB, hdrC), as in step 8 of module M00567. Alternatively: Reaction R11944 (AOB57_000365, hdrB, hdrC), as in step 8 of module M00567.

C5 isoprenoid biosynthesis, mevalonate pathway, archaea (module M00849, complete in this genome):
1) Acetyl-CoA <=> Acetoacetyl-CoA. 2 Acetyl-CoA <=> CoA + Acetoacetyl-CoA (R00238, EC 2.3.1.9). Catalysed by acetyl-CoA C-acetyltransferase: AOB57_006540.
2) Acetoacetyl-CoA + Acetyl-CoA <=> (S)-3-Hydroxy-3-methylglutaryl-CoA. (S)-3-Hydroxy-3-methylglutaryl-CoA + CoA <=> Acetyl-CoA + H2O + Acetoacetyl-CoA (R01978, EC 2.3.3.10). Catalysed by hydroxymethylglutaryl-CoA synthase: AOB57_006545.
3) (S)-3-Hydroxy-3-methylglutaryl-CoA <=> (R)-Mevalonate. (R)-Mevalonate + CoA + 2 NADP+ <=> (S)-3-Hydroxy-3-methylglutaryl-CoA + 2 NADPH + 2 H+ (R02082, EC 1.1.1.34). Catalysed by hydroxymethylglutaryl-CoA reductase (NADPH): hmgA (AOB57_002710).
4) (R)-Mevalonate <=> (R)-5-Phosphomevalonate. ATP + (R)-Mevalonate <=> ADP + (R)-5-Phosphomevalonate (R02245, EC 2.7.1.36). Catalysed by mevalonate kinase: AOB57_005360.
5) (R)-5-Phosphomevalonate <=> trans-Anhydromevalonate 5-phosphate. (R)-5-Phosphomevalonate <=> trans-Anhydromevalonate 5-phosphate + H2O (R12894, EC 4.2.1.182). Catalysed by phosphomecalonate degydratase small subunit: AOB57_009520; phosphomecalonate degydratase large subunit: AOB57_009515.
6) trans-Anhydromevalonate 5-phosphate <=> Isopentenyl phosphate. trans-Anhydromevalonate 5-phosphate <=> Isopentenyl phosphate + CO2 (R12895, EC 4.1.1.126). Catalysed by flavin prenyltransferase: AOB57_005960; anhydromevalonate phosphate decarboxylase: AOB57_009510.
7) From the product of step 3: (R)-Mevalonate <=> (R)-Mevalonate 3-phosphate. Reaction R10779. No gene is listed for this step.
8) (R)-Mevalonate 3-phosphate <=> (R)-Mevalonate 3,5-bisphosphate. Reaction R10780. No gene is listed for this step.
9) (R)-Mevalonate 3,5-bisphosphate <=> Isopentenyl phosphate. Reaction R10781. No gene is listed for this step.
10) Isopentenyl phosphate <=> Isopentenyl diphosphate. ATP + Isopentenyl phosphate <=> ADP + Isopentenyl diphosphate (R10093, EC 2.7.4.26). Catalysed by isopentenyl phosphate kinase: AOB57_005355.
11) Isopentenyl diphosphate <=> Dimethylallyl diphosphate (R01123, EC 5.3.3.2). Catalysed by isopentenyl-diphosphate Delta-isomerase: fni (AOB57_005350).

Tryptophan biosynthesis, chorismate => tryptophan (module M00023, complete in this genome):
1) Chorismate <=> Anthranilate. Chorismate + Ammonia <=> Anthranilate + Pyruvate + H2O (R00985, EC 4.1.3.27). Catalysed by anthranilate synthase component I: trpE (AOB57_013245); anthranilate synthase component II: AOB57_013240. Alternatively: Chorismate + L-Glutamine <=> Anthranilate + Pyruvate + L-Glutamate (R00986, EC 4.1.3.27). Catalysed by anthranilate synthase component I: trpE; anthranilate synthase component II: AOB57_013240.
2) Anthranilate <=> N-(5-Phospho-D-ribosyl)anthranilate. N-(5-Phospho-D-ribosyl)anthranilate + Diphosphate <=> Anthranilate + 5-Phospho-alpha-D-ribose 1-diphosphate (R01073, EC 2.4.2.18). Catalysed by anthranilate phosphoribosyltransferase: trpD (AOB57_013255).
3) N-(5-Phospho-D-ribosyl)anthranilate <=> 1-(2-Carboxyphenylamino)-1-deoxy-D-ribulose 5-phosphate (R03509, EC 5.3.1.24). Catalysed by phosphoribosylanthranilate isomerase: AOB57_006190, AOB57_013250.
4) 1-(2-Carboxyphenylamino)-1-deoxy-D-ribulose 5-phosphate <=> Indoleglycerol phosphate. 1-(2-Carboxyphenylamino)-1-deoxy-D-ribulose 5-phosphate <=> Indoleglycerol phosphate + CO2 + H2O (R03508, EC 4.1.1.48). Catalysed by indole-3-glycerol phosphate synthase: AOB57_013270.
5) Indoleglycerol phosphate <=> L-Tryptophan. L-Serine + Indoleglycerol phosphate <=> L-Tryptophan + D-Glyceraldehyde 3-phosphate + H2O (R02722, EC 4.2.1.20). Catalysed by tryptophan synthase alpha chain: AOB57_013260; tryptophan synthase beta chain: trpB (AOB57_013265); tryptophan synthase beta chain: AOB57_010940.

De novo pyrimidine biosynthesis, glutamine (+ PRPP) => UMP (module M00051, complete in this genome):
1) L-Glutamine <=> Carbamoyl phosphate. 2 ATP + L-Glutamine + HCO3- + H2O <=> 2 ADP + Orthophosphate + L-Glutamate + Carbamoyl phosphate (R00575, EC 6.3.5.5). Catalysed by carbamoyl-phosphate synthase large subunit: AOB57_000290; carbamoyl-phosphate synthase small subunit: AOB57_000295.
2) Carbamoyl phosphate <=> N-Carbamoyl-L-aspartate. Carbamoyl phosphate + L-Aspartate <=> Orthophosphate + N-Carbamoyl-L-aspartate (R01397, EC 2.1.3.2). Catalysed by aspartate carbamoyltransferase catalytic subunit: pyrB (AOB57_007450); aspartate carbamoyltransferase regulatory subunit: AOB57_007455.
3) N-Carbamoyl-L-aspartate <=> (S)-Dihydroorotate. (S)-Dihydroorotate + H2O <=> N-Carbamoyl-L-aspartate (R01993, EC 3.5.2.3). Catalysed by dihydroorotase: AOB57_010050.
4) (S)-Dihydroorotate <=> Orotate. (S)-Dihydroorotate + NAD+ <=> Orotate + H+ + NADH (R01869, EC 1.3.1.14). Catalysed by dihydroorotate dehydrogenase electron transfer subunit: AOB57_005475; dihydroorotate dehydrogenase (NAD+) catalytic subunit: AOB57_005480.
5) Orotate + 5-Phospho-alpha-D-ribose 1-diphosphate <=> Orotidine 5'-phosphate. Orotidine 5'-phosphate + Diphosphate <=> Orotate + 5-Phospho-alpha-D-ribose 1-diphosphate (R01870, EC 2.4.2.10). Catalysed by orotate phosphoribosyltransferase: AOB57_001940.
6) Orotidine 5'-phosphate <=> UMP. Orotidine 5'-phosphate <=> UMP + CO2 (R00965, EC 4.1.1.23). Catalysed by orotidine-5'-phosphate decarboxylase: pyrF (AOB57_005840).

F420 biosynthesis, archaea (module M00378, complete in this genome):
1) 5-Amino-6-(1-D-ribitylamino)uracil <=> 5-Amino-5-(4-hydroxybenzyl)-6-(D-ribitylimino)-5,6-dihydrouracil. 5-Amino-6-(1-D-ribitylamino)uracil + L-Tyrosine + S-Adenosyl-L-methionine <=> 5-Amino-5-(4-hydroxybenzyl)-6-(D-ribitylimino)-5,6-dihydrouracil + Iminoglycine + L-Methionine + 5'-Deoxyadenosine (R12161, EC 2.5.1.147). Catalysed by 5-amino-6-(D-ribitylamino)uracil---L-tyrosine 4-hydroxyphenyl transferase: cofH (AOB57_001355), cofH (AOB57_001360).
2) 5-Amino-5-(4-hydroxybenzyl)-6-(D-ribitylimino)-5,6-dihydrouracil <=> 7,8-Didemethyl-8-hydroxy-5-deazariboflavin. 5-Amino-5-(4-hydroxybenzyl)-6-(D-ribitylimino)-5,6-dihydrouracil + S-Adenosyl-L-methionine <=> 7,8-Didemethyl-8-hydroxy-5-deazariboflavin + Ammonia + L-Methionine + 5'-Deoxyadenosine (R12162, EC 4.3.1.32). Catalysed by 7,8-didemethyl-8-hydroxy-5-deazariboflavin synthase: cofG (AOB57_001365).
3) New starting compound: (2S)-2-Phospholactate <=> (2S)-Lactyl-2-diphospho-5'-guanosine. (2S)-2-Phospholactate + GTP <=> (2S)-Lactyl-2-diphospho-5'-guanosine + Diphosphate (R09397, EC 2.7.7.68). Catalysed by 2-phospho-L-lactate/phosphoenolpyruvate guanylyltransferase: cofC (AOB57_001350).
4) (2S)-Lactyl-2-diphospho-5'-guanosine + 7,8-Didemethyl-8-hydroxy-5-deazariboflavin <=> Coenzyme F420-0. 7,8-Didemethyl-8-hydroxy-5-deazariboflavin + (2S)-Lactyl-2-diphospho-5'-guanosine <=> Coenzyme F420-0 + GMP (R09398, EC 2.7.8.28). Catalysed by LPPG:FO 2-phospho-L-lactate transferase: AOB57_005975.
5) Coenzyme F420-0 <=> Coenzyme F420-1. Coenzyme F420-0 + GTP + L-Glutamate <=> Coenzyme F420-1 + GDP + Orthophosphate (R09399, EC 6.3.2.31). Catalysed by coenzyme F420-0:L-glutamate ligase / coenzyme F420-1:gamma-L-glutamate ligase: AOB57_008895.
6) Coenzyme F420-1 <=> Coenzyme F420. Coenzyme F420-1 + GTP + L-Glutamate <=> Coenzyme F420 + GDP + Orthophosphate (R09400, EC 6.3.2.34). Catalysed by coenzyme F420-0:L-glutamate ligase / coenzyme F420-1:gamma-L-glutamate ligase: AOB57_008895.

Pentose bisphosphate pathway (nucleoside degradation), archaea, nucleoside/NMP => 3-PGA/glycerone phosphate (module M00968, complete in this genome):
1) Uridine <=> alpha-D-Ribose 1-phosphate. Reaction R01876. No gene is listed for this step.
2) New starting compound: Guanosine <=> alpha-D-Ribose 1-phosphate. Reaction R02147. No gene is listed for this step.
3) alpha-D-Ribose 1-phosphate <=> D-Ribose 1,5-bisphosphate. Reaction R11535 or R13089. No gene is listed for this step.
4) New starting compound: AMP <=> D-Ribose 1,5-bisphosphate. AMP + Orthophosphate <=> Adenine + D-Ribose 1,5-bisphosphate (R10836, EC 2.4.2.57). Catalysed by AMP phosphorylase: AOB57_001685.
5) New starting compound: CMP <=> D-Ribose 1,5-bisphosphate. CMP + Orthophosphate <=> Cytosine + D-Ribose 1,5-bisphosphate (R10837, EC 2.4.2.57). Catalysed by AMP phosphorylase: AOB57_001685.
6) New starting compound: UMP <=> D-Ribose 1,5-bisphosphate. UMP + Orthophosphate <=> Uracil + D-Ribose 1,5-bisphosphate (R10838, EC 2.4.2.57). Catalysed by AMP phosphorylase: AOB57_001685.
7) D-Ribose 1,5-bisphosphate <=> D-Ribulose 1,5-bisphosphate (R10555, EC 5.3.1.29). Catalysed by ribose 1,5-bisphosphate isomerase: AOB57_005110.
8) D-Ribulose 1,5-bisphosphate <=> 3-Phospho-D-glycerate. D-Ribulose 1,5-bisphosphate + Oxygen <=> 3-Phospho-D-glycerate + 2-Phosphoglycolate (R03140, EC 4.1.1.39). Catalysed by ribulose-bisphosphate carboxylase large chain: rbcL (AOB57_007290).
9) From the product of step 7: D-Ribulose 1,5-bisphosphate <=> D-Ribulose 1-phosphate. Reaction R13090. No gene is listed for this step.
10) D-Ribulose 1-phosphate <=> Glycerone phosphate. D-Ribulose 1-phosphate <=> Glycerone phosphate + Glycolaldehyde (R12696, EC 4.1.2.17). Catalysed by L-fuculose-phosphate aldolase: AOB57_009455.

Methanofuran biosynthesis (module M00935, complete in this genome):
1) D-Glyceraldehyde 3-phosphate <=> (5-Formylfuran-3-yl)methyl phosphate. (5-Formylfuran-3-yl)methyl phosphate + Orthophosphate + 2 H2O <=> 2 D-Glyceraldehyde 3-phosphate (R10935, EC 4.2.3.153). Catalysed by (5-formylfuran-3-yl)methyl phosphate synthase: AOB57_007765.
2) (5-Formylfuran-3-yl)methyl phosphate <=> [5-(Aminomethyl)furan-3-yl]methyl phosphate. (5-Formylfuran-3-yl)methyl phosphate + L-Alanine <=> [5-(Aminomethyl)furan-3-yl]methyl phosphate + Pyruvate (R11038, EC 2.6.1.108). Catalysed by (5-formylfuran-3-yl)methyl phosphate transaminase: AOB57_004795.
3) [5-(Aminomethyl)furan-3-yl]methyl phosphate <=> [5-(Aminomethyl)furan-3-yl]methyl diphosphate. [5-(Aminomethyl)furan-3-yl]methyl phosphate + ATP <=> [5-(Aminomethyl)furan-3-yl]methyl diphosphate + ADP (R11039, EC 2.7.4.31). Catalysed by 5-(aminomethyl)-3-furanmethanol phosphate kinase: AOB57_001285.
4) New starting compound: L-Tyrosine <=> Tyramine. L-Tyrosine <=> Tyramine + CO2 (R00736, EC 4.1.1.25). Catalysed by tyrosine decarboxylase / aspartate 1-decarboxylase: mfnA (AOB57_008380).
5) Tyramine <=> gamma-Glutamyltyramine. ATP + Tyramine + L-Glutamate <=> ADP + Orthophosphate + gamma-Glutamyltyramine (R10902, EC 6.3.4.24). Catalysed by tyramine---L-glutamate ligase: AOB57_001295.
6) [5-(Aminomethyl)furan-3-yl]methyl diphosphate + gamma-Glutamyltyramine <=> (4-{4-[2-(gamma-L-Glutamylamino)ethyl]phenoxymethyl}furan-2-yl)methanamine. [5-(Aminomethyl)furan-3-yl]methyl diphosphate + gamma-Glutamyltyramine <=> (4-{4-[2-(gamma-L-Glutamylamino)ethyl]phenoxymethyl}furan-2-yl)methanamine + Diphosphate (R11040, EC 2.5.1.131). Catalysed by (4-(4-[2-(gamma-L-glutamylamino)ethyl]phenoxymethyl)furan-2-yl)methanamine synthase: AOB57_001290.

Ornithine biosynthesis, glutamate => ornithine (module M00028, complete in this genome):
1) L-Glutamate <=> N-Acetyl-L-glutamate. Acetyl-CoA + L-Glutamate <=> CoA + N-Acetyl-L-glutamate (R00259, EC 2.3.1.1). Catalysed by amino-acid N-acetyltransferase: AOB57_007185, AOB57_009545; glutamate N-acetyltransferase / amino-acid N-acetyltransferase: argJ (AOB57_011170).
2) N-Acetyl-L-glutamate <=> N-Acetyl-L-glutamate 5-phosphate. ATP + N-Acetyl-L-glutamate <=> ADP + N-Acetyl-L-glutamate 5-phosphate (R02649, EC 2.7.2.8). Catalysed by acetylglutamate kinase: argB (AOB57_007415).
3) N-Acetyl-L-glutamate 5-phosphate <=> N-Acetyl-L-glutamate 5-semialdehyde. N-Acetyl-L-glutamate 5-semialdehyde + Orthophosphate + NADP+ <=> N-Acetyl-L-glutamate 5-phosphate + NADPH + H+ (R03443, EC 1.2.1.38). Catalysed by N-acetyl-gamma-glutamyl-phosphate reductase: AOB57_011180.
4) N-Acetyl-L-glutamate 5-semialdehyde <=> N-Acetylornithine. N-Acetylornithine + 2-Oxoglutarate <=> N-Acetyl-L-glutamate 5-semialdehyde + L-Glutamate (R02283, EC 2.6.1.11). Catalysed by acetylornithine/N-succinyldiaminopimelate aminotransferase: AOB57_008820.
5) N-Acetylornithine <=> L-Ornithine. N-Acetylornithine + L-Glutamate <=> L-Ornithine + N-Acetyl-L-glutamate (R02282, EC 2.3.1.35). Catalysed by glutamate N-acetyltransferase / amino-acid N-acetyltransferase: argJ.

Pyrimidine ribonucleotide biosynthesis, UMP => UDP/UTP,CDP/CTP (module M00052, complete in this genome):
1) UMP <=> UDP. ATP + UMP <=> ADP + UDP (R00158, EC 2.7.4.22). Catalysed by uridylate kinase: AOB57_005130.
2) UDP <=> UTP. ATP + UDP <=> ADP + UTP (R00156, EC 2.7.4.6). Catalysed by nucleoside-diphosphate kinase: AOB57_012090.
3) UTP <=> CTP. ATP + UTP + Ammonia <=> ADP + Orthophosphate + CTP (R00571, EC 6.3.4.2). Catalysed by CTP synthase: pyrG (AOB57_001805). Alternatively: ATP + UTP + L-Glutamine + H2O <=> ADP + Orthophosphate + CTP + L-Glutamate (R00573, EC 6.3.4.2). Catalysed by CTP synthase: pyrG.
4) CTP <=> CDP. ATP + CDP <=> ADP + CTP (R00570, EC 2.7.4.6). Catalysed by nucleoside-diphosphate kinase: AOB57_012090.

Citrate cycle, first carbon oxidation, oxaloacetate => 2-oxoglutarate (module M00010, complete in this genome):
1) Oxaloacetate + Acetyl-CoA <=> Citrate. Citrate + CoA <=> Acetyl-CoA + H2O + Oxaloacetate (R00351, EC 2.3.3.1, 2.3.3.3). Catalysed by citrate synthase: AOB57_009505; citrate (Re)-synthase: AOB57_007030.
2) Citrate <=> Isocitrate. Citrate <=> cis-Aconitate + H2O (R01325, EC 4.2.1.3). Catalysed by aconitate hydratase: acnA (AOB57_009500). Then: Isocitrate <=> cis-Aconitate + H2O (R01900, EC 4.2.1.3). Catalysed by aconitate hydratase: acnA. Alternatively: Citrate <=> Isocitrate (R01324, EC 4.2.1.3). Catalysed by aconitate hydratase: acnA.
3) Isocitrate <=> 2-Oxoglutarate. Isocitrate + NAD+ <=> 2-Oxoglutarate + CO2 + NADH + H+ (R00709, EC 1.1.1.41). Catalysed by isocitrate dehydrogenase (NAD+): AOB57_007035.

Molybdenum cofactor biosynthesis, GTP => molybdenum cofactor (module M00880, complete in this genome):
1) GTP <=> (8S)-3',8-Cyclo-7,8-dihydroguanosine 5'-triphosphate. GTP + S-Adenosyl-L-methionine + Reduced acceptor <=> (8S)-3',8-Cyclo-7,8-dihydroguanosine 5'-triphosphate + 5'-Deoxyadenosine + L-Methionine + Acceptor (R09394, EC 4.1.99.22). Catalysed by GTP 3',8-cyclase: moaA (AOB57_008755).
2) (8S)-3',8-Cyclo-7,8-dihydroguanosine 5'-triphosphate <=> Precursor Z. (8S)-3',8-Cyclo-7,8-dihydroguanosine 5'-triphosphate + H2O <=> Precursor Z + Diphosphate (R11372, EC 4.6.1.17). Catalysed by cyclic pyranopterin monophosphate synthase: moaC (AOB57_003095).
3) Precursor Z <=> Molybdopterin. Precursor Z + 2 Thiocarboxy-[sulfur-carrier protein] <=> Molybdopterin + 2 Sulfur-carrier protein (R09395, EC 2.8.1.12). Catalysed by molybdopterin synthase catalytic subunit: AOB57_001600.
4) Molybdopterin <=> Adenylated molybdopterin. ATP + Molybdopterin <=> Diphosphate + Adenylated molybdopterin (R09726, EC 2.7.7.75). Catalysed by molybdopterin adenylyltransferase: AOB57_009085.
5) Adenylated molybdopterin <=> Molybdoenzyme molybdenum cofactor. Adenylated molybdopterin + Molybdate <=> Molybdoenzyme molybdenum cofactor + AMP + H2O (R09735, EC 2.10.1.1). Catalysed by molybdopterin molybdotransferase: AOB57_006345, AOB57_008090.

Thiamine biosynthesis, archaea, AIR (+ NAD+) => TMP/TPP (module M00896, complete in this genome):
1) Glycine + NAD+ <=> ADP-5-ethyl-4-methylthiazole-2-carboxylate. NAD+ + Glycine + Hydrogen sulfide <=> Nicotinamide + ADP-5-ethyl-4-methylthiazole-2-carboxylate + 3 H2O (R12026, EC 2.4.2.59). Catalysed by sulfide-dependent adenosine diphosphate thiazole synthase: AOB57_002245.
2) ADP-5-ethyl-4-methylthiazole-2-carboxylate <=> 2-(2-Carboxy-4-methylthiazol-5-yl)ethyl phosphate. Reaction R10711. No gene is listed for this step.
3) New starting compound: Aminoimidazole ribotide <=> 4-Amino-2-methyl-5-(phosphooxymethyl)pyrimidine. Aminoimidazole ribotide + S-Adenosyl-L-methionine <=> 4-Amino-2-methyl-5-(phosphooxymethyl)pyrimidine + 5'-Deoxyadenosine + L-Methionine + Formate + CO (R03472, EC 4.1.99.17). Catalysed by phosphomethylpyrimidine synthase: thiC (AOB57_002070), thiC (AOB57_007130).
4) 4-Amino-2-methyl-5-(phosphooxymethyl)pyrimidine <=> 4-Amino-5-hydroxymethyl-2-methylpyrimidine diphosphate. ATP + 4-Amino-2-methyl-5-(phosphooxymethyl)pyrimidine <=> ADP + 4-Amino-5-hydroxymethyl-2-methylpyrimidine diphosphate (R04509, EC 2.7.4.7). Catalysed by hydroxymethylpyrimidine kinase / phosphomethylpyrimidine kinase / thiamine-phosphate diphosphorylase: thiD (AOB57_010930).
5) 4-Amino-5-hydroxymethyl-2-methylpyrimidine diphosphate + 2-(2-Carboxy-4-methylthiazol-5-yl)ethyl phosphate <=> Thiamin monophosphate. 4-Amino-5-hydroxymethyl-2-methylpyrimidine diphosphate + 2-(2-Carboxy-4-methylthiazol-5-yl)ethyl phosphate <=> Thiamin monophosphate + Diphosphate + CO2 (R10712, EC 2.5.1.3). Catalysed by thiamine-phosphate pyrophosphorylase: thiE (AOB57_000820); hydroxymethylpyrimidine kinase / phosphomethylpyrimidine kinase / thiamine-phosphate diphosphorylase: thiD; thiamine-phosphate diphosphorylase: AOB57_013920.
